A KEGG organism pathway
Organism: Pseudodesulfovibrio nedwellii (Prokaryotes > Bacteria > Thermodesulfobacteriota > Pseudodesulfovibrio)
Genes are placed on KEGG's reference pathway by orthology. The organism may not use every step.

Reaction sequence 1
1. Sulfate => Adenylyl sulfate. ATP + Sulfate <=> Diphosphate + Adenylyl sulfate (R00529, EC 2.7.7.4). Catalysed by sulfate adenylyltransferase: sat (SYK_21030).
2. Adenylyl sulfate => Sulfite. AMP + Sulfite + FAD <=> Adenylyl sulfate + FADH2 (R08553, EC 1.8.99.2). Catalysed by adenylylsulfate reductase, subunit A: aprA (SYK_21010); adenylylsulfate reductase, subunit B: aprB (SYK_21020).
3. Sulfite => Protein-trisulfide. Protein-trisulfide + NAD+ + 3 H2O <=> Protein dithiol + Sulfite + NADH + H+ (R00861, EC 1.8.1.22). Catalysed by dissimilatory sulfite reductase alpha subunit: dsvA (SYK_28400); dissimilatory sulfite reductase beta subunit: dsvB (SYK_28410).
4. Protein-trisulfide => Hydrogen sulfide. Hydrogen sulfide + Protein dithiol + 2 p-Benzoquinone <=> Protein-trisulfide + 2 Hydroquinone (R13227, EC 1.8.5.10). Catalysed by [DsrC]-trisulfide reductase subunit M: SYK_20540; [DsrC]-trisulfide reductase subunit K: SYK_20530; [DsrC]-trisulfide reductase subunit J: SYK_20520; [DsrC]-trisulfide reductase subunit O: SYK_20510; [DsrC]-trisulfide reductase subunit P: SYK_20500.

Reaction sequence 2 (genes listed for only part of it)
1. Sulfate => Adenylyl sulfate. Reaction R00529 (sat), as in step 1 of reaction sequence 1.
2. Adenylyl sulfate => 3'-Phosphoadenylyl sulfate. ATP + Adenylyl sulfate <=> ADP + 3'-Phosphoadenylyl sulfate (R00509, EC 2.7.1.25). Catalysed by adenylylsulfate kinase: cysC_1 (SYK_07870), cysC_2 (SYK_28530).
3. 3'-Phosphoadenylyl sulfate => Sulfite. Thioredoxin + 3'-Phosphoadenylyl sulfate <=> Thioredoxin disulfide + Sulfite + Adenosine 3',5'-bisphosphate (R02021, EC 1.8.4.8). Catalysed by phosphoadenosine phosphosulfate reductase: SYK_16850.
4. Sulfite => Hydrogen sulfide. Reaction R00858 or R00859. No gene is listed for this step.

Further reactions
* Hydrogen sulfide => L-Cysteine. O-Acetyl-L-serine + Hydrogen sulfide <=> L-Cysteine + Acetate (R00897, EC 2.5.1.47). Catalysed by cysteine synthase: cysK (SYK_04740).

This pathway is Sulfur cycle - Pseudodesulfovibrio nedwellii.
KEGG pathway pnw01320
Class: Pathway map

Modules complete in this genome
* Cysteine biosynthesis, serine => cysteine (M00021)
* Dissimilatory sulfate reduction, sulfate => H2S (M00596)
